One subsystem of Path2Models BMID000000141381, a genome-scale metabolic model of Archaeoglobus veneficus (strain DSM 11195 / SNP6): 5 reactions and 6 genes.
The model assigns no subsystems; reactions are grouped by the KEGG pathway of their KEGG reaction, so a group may be only a fragment of its pathway. Arrows are two-way because the pipeline did not curate directions.

- beta-D-fructofuranose 6-phosphate(2-) ⇌ alpha-D-glucose 6-phosphate(2-) in the intracellular. alpha-D-Glucose 6-phosphate ketol-isomerase (EC 5.3.1.9), encoded by ARCVE_RS06875 or MetaCyc_GHD5_1413_MONOMER. KEGG R02740.
- alpha-D-glucose 6-phosphate(2-) ⇌ alpha-D-glucose 1-phosphate(2-) in the intracellular. alpha-D-Glucose 1-phosphate 1,6-phosphomutase (EC 5.4.2.10, 5.4.2.2, 5.4.2.5, 5.4.2.6, 5.4.2.8), encoded by glmM or MetaCyc_GHD5_1217_MONOMER. KEGG R00959.
- H(+) + alpha-D-glucose 6-phosphate(2-) + ADP ⇌ ATP + alpha-D-glucose in the intracellular. ATP:alpha-D-glucose 6-phosphotransferase (EC 2.7.1.1, 2.7.1.2), encoded by ARCVE_RS04040. KEGG R01786.
- H2O + alpha-D-glucose 6-phosphate(2-) ⇌ phosphate + alpha-D-glucose in the intracellular. alpha-D-Glucose 6-phosphate phosphohydrolase (EC 3.1.3.9), encoded by ARCVE_RS04040. KEGG R01788.
- H2O + Cellulose ⇌ cellobiose + Cellulose in the intracellular. 1,4-(1,3;1,4)-beta-D-Glucan 4-glucanohydrolase (EC 3.2.1.4, 3.2.1.91), encoded by ARCVE_RS04545. KEGG R02886.

Genes: ARCVE_RS06875, MetaCyc_GHD5_1413_MONOMER, glmM, MetaCyc_GHD5_1217_MONOMER, ARCVE_RS04040, ARCVE_RS04545

Subsystem: Starch and sucrose metabolism